Cardiolipin Biosynthesis CL(18:2(9Z,12Z)/22:5(4Z,7Z,10Z,13Z,16Z)/18:0/20:5(5Z,8Z,11Z,14Z,17Z)) (PW302288)

Organism: Mus musculus
Category: Metabolic
Propagated by homology from PW220240

Summary
Cardiolipin (CL) is an important component of the inner mitochondrial membrane where it constitutes about 20% of the total lipid composition. It is essential for the optimal function of numerous enzymes that are involved in mitochondrial energy metabolism (Wikipedia). Cardiolipin biosynthesis occurs mainly in the mitochondria, but there also exists an alternative synthesis route for CDP-diacylglycerol that takes place in the endoplasmic reticulum. This second route may supplement this pathway. All membrane-localized enzymes are coloured dark green in the image. First, dihydroxyacetone phosphate (or glycerone phosphate) from glycolysis is used by the cytosolic enzyme glycerol-3-phosphate dehydrogenase [NAD(+)] to synthesize sn-glycerol 3-phosphate. Second, the mitochondrial outer membrane enzyme glycerol-3-phosphate acyltransferase esterifies an acyl-group to the sn-1 position of sn-glycerol 3-phosphate to form 1-acyl-sn-glycerol 3-phosphate (lysophosphatidic acid or LPA). Third, the enzyme 1-acyl-sn-glycerol-3-phosphate acyltransferase converts LPA into phosphatidic acid (PA or 1,2-diacyl-sn-glycerol 3-phosphate) by esterifying an acyl-group to the sn-2 position of the glycerol backbone. PA is then transferred to the inner mitochondrial membrane to continue cardiolipin synthesis. Fourth, magnesium-dependent phosphatidate cytidylyltransferase catalyzes the conversion of PA into CDP-diacylglycerol. Fifth, CDP-diacylglycerol--glycerol-3-phosphate 3-phosphatidyltransferase synthesizes phosphatidylglycerophosphate (PGP). Sixth, phosphatidylglycerophosphatase and protein-tyrosine phosphatase dephosphorylates PGP to form phosphatidylglycerol (PG). Last, cardiolipin synthase catalyzes the synthesis of cardiolipin by transferring a phosphatidyl group from a second CDP-diacylglycerol to PG. It requires a divalent metal cation cofactor.

Reactions among these elements
1. Dihydroxyacetone phosphate + NADH => Glycerol 3-phosphate + NAD; catalyst: Glycerol-3-phosphate dehydrogenase [NAD(+)], cytoplasmic (Gpd1)
2. Linoleoyl-CoA + Glycerol 3-phosphate => Coenzyme A + LysoPA(18:2(9Z,12Z)/0:0); catalyst: Glycerol-3-phosphate acyltransferase (Gpam), glycerol-3-phosphate acyltransferase
3. LysoPA(18:2(9Z,12Z)/0:0) + Osbondoyl-CoA => PA(18:2(9Z,12Z)/22:5(4Z,7Z,10Z,13Z,16Z)) + Coenzyme A; catalyst: 1-Acyl-sn-glycerol-3-phosphate acyltransferase epsilon (Agpat5)
4. Cytidine triphosphate + PA(18:2(9Z,12Z)/22:5(4Z,7Z,10Z,13Z,16Z)) => Pyrophosphate + CDP-DG(18:2(9Z,12Z)/22:5(4Z,7Z,10Z,13Z,16Z)); catalyst: Phosphatidate cytidylyltransferase 2 (Cds2)
5. CDP-DG(18:2(9Z,12Z)/22:5(4Z,7Z,10Z,13Z,16Z)) + Glycerol 3-phosphate => PGP(18:2(9Z,12Z)/22:5(4Z,7Z,10Z,13Z,16Z)) + Cytidine monophosphate; catalyst: CDP-diacylglycerol--glycerol-3-phosphate 3-phosphatidyltransferase, mitochondrial (Pgs1)

Proteins
Glycerol-3-phosphate dehydrogenase [NAD(+)], cytoplasmic (Gpd1, P13707); Glycerol-3-phosphate dehydrogenase [NAD(+)], cytoplasmic (Gpd1, Q5DTS5); 1-Acyl-sn-glycerol-3-phosphate acyltransferase epsilon (Agpat5, Q9D1E8); 1-acyl-sn-glycerol-3-phosphate acyltransferase epsilon (Agpat5, Q8CGN6); Phosphatidate cytidylyltransferase 2 (Cds2, Q99L43); Phosphatidate cytidylyltransferase 2 (Cds2, Q6NSU1); CDP-diacylglycerol--glycerol-3-phosphate 3-phosphatidyltransferase, mitochondrial (Pgs1, Q8BHF7); CDP-diacylglycerol--glycerol-3-phosphate 3-phosphatidyltransferase, mitochondrial (Pgs1, Q8R4R7); Phosphatidylglycerophosphatase and protein-tyrosine phosphatase 1 (Ptpmt1, Q66GT5); Phosphatidylglycerophosphatase and protein-tyrosine phosphatase 1 (Ptpmt1, Q9D622); Glycerol-3-phosphate acyltransferase; Cardiolipin synthase

Genes in the diagram
Gpam, Crls1

Metabolites
CDP-DG(18:0/20:5(5Z,8Z,11Z,14Z,17Z)); CDP-DG(18:2(9Z,12Z)/22:5(4Z,7Z,10Z,13Z,16Z)); Coenzyme A; Cytidine monophosphate; Cytidine triphosphate; Dihydroxyacetone phosphate; Glycerol 3-phosphate; Hydrogen Ion; Linoleoyl-CoA; LysoPA(18:2(9Z,12Z)/0:0); NAD; NADH; Osbondoyl-CoA; PA(18:2(9Z,12Z)/22:5(4Z,7Z,10Z,13Z,16Z)); PG(16:0/16:0); PGP(18:2(9Z,12Z)/22:5(4Z,7Z,10Z,13Z,16Z)); Phosphate; Pyrophosphate; Water